Pathway: Metabolic pathways - Streptococcus parasuis (part 2 of 4)
KEGG pathway spab01100
Organism: Streptococcus parasuis (Prokaryotes > Bacteria > Bacilli > Streptococcus)
Derived from the reference map by orthology, which does not show that the pathway is active here.

C1-unit interconversion, prokaryotes (module M00140, complete in this genome):
Step 3: 5,10-Methenyltetrahydrofolate <=> 10-Formyltetrahydrofolate. 5,10-Methenyltetrahydrofolate + H2O <=> 10-Formyltetrahydrofolate + H+ (R01655, EC 3.5.4.9). Catalysed by methylenetetrahydrofolate dehydrogenase (NADP+) / methenyltetrahydrofolate cyclohydrolase: KQ224_09200.
Step 4: 10-Formyltetrahydrofolate <=> Tetrahydrofolate. Tetrahydrofolate + Formate + ATP <=> ADP + Orthophosphate + 10-Formyltetrahydrofolate (R00943, EC 6.3.4.3). Catalysed by formate--tetrahydrofolate ligase: KQ224_01925.

Coenzyme A biosynthesis, pantothenate => CoA (module M00120, complete in this genome):
Step 1: Pantothenate <=> D-4'-Phosphopantothenate. ATP + Pantothenate <=> ADP + D-4'-Phosphopantothenate (R03018, EC 2.7.1.33). Catalysed by type I pantothenate kinase: coaA (KQ224_01575).
Step 2: D-4'-Phosphopantothenate <=> (R)-4'-Phosphopantothenoyl-L-cysteine. CTP + D-4'-Phosphopantothenate + L-Cysteine <=> CMP + Diphosphate + (R)-4'-Phosphopantothenoyl-L-cysteine (R04231, EC 6.3.2.5). Catalysed by phosphopantothenate---cysteine ligase (CTP): KQ224_01930.
Step 3: (R)-4'-Phosphopantothenoyl-L-cysteine <=> Pantetheine 4'-phosphate. (R)-4'-Phosphopantothenoyl-L-cysteine <=> Pantetheine 4'-phosphate + CO2 (R03269, EC 4.1.1.36). Catalysed by phosphopantothenoylcysteine decarboxylase: coaC (KQ224_01935).
Step 4: Pantetheine 4'-phosphate <=> Dephospho-CoA. ATP + Pantetheine 4'-phosphate <=> Diphosphate + Dephospho-CoA (R03035, EC 2.7.7.3). Catalysed by pantetheine-phosphate adenylyltransferase: coaD (KQ224_03755).
Step 5: Dephospho-CoA <=> CoA. ATP + Dephospho-CoA <=> ADP + CoA (R00130, EC 2.7.1.24). Catalysed by dephospho-CoA kinase: coaE (KQ224_09835).

Leucine biosynthesis, 2-oxoisovalerate => 2-oxoisocaproate (module M00432, complete in this genome):
Step 1: 3-Methyl-2-oxobutanoic acid + Acetyl-CoA <=> alpha-Isopropylmalate. alpha-Isopropylmalate + CoA <=> Acetyl-CoA + 3-Methyl-2-oxobutanoic acid + H2O (R01213, EC 2.3.3.13). Catalysed by 2-isopropylmalate synthase: KQ224_05620.
Step 2: alpha-Isopropylmalate => (2R,3S)-3-Isopropylmalate. alpha-Isopropylmalate <=> 2-Isopropylmaleate + H2O (R03968, EC 4.2.1.33). Catalysed by 3-isopropylmalate/(R)-2-methylmalate dehydratase large subunit: leuC (KQ224_05610); 3-isopropylmalate/(R)-2-methylmalate dehydratase small subunit: leuD (KQ224_05605). Then: (2R,3S)-3-Isopropylmalate <=> 2-Isopropylmaleate + H2O (R04001, EC 4.2.1.33). Catalysed by 3-isopropylmalate/(R)-2-methylmalate dehydratase large subunit: leuC; 3-isopropylmalate/(R)-2-methylmalate dehydratase small subunit: leuD.
Step 3: (2R,3S)-3-Isopropylmalate <=> 4-Methyl-2-oxopentanoate. (2R,3S)-3-Isopropylmalate + NAD+ <=> (2S)-2-Isopropyl-3-oxosuccinate + NADH + H+ (R04426, EC 1.1.1.85). Catalysed by 3-isopropylmalate dehydrogenase: leuB (KQ224_05615). Then: 4-Methyl-2-oxopentanoate + CO2 <=> (2S)-2-Isopropyl-3-oxosuccinate (R01652). Non-enzymatic.

Fatty acid biosynthesis, initiation (module M00082, complete in this genome):
Step 1: Acetyl-CoA <=> Malonyl-CoA. ATP + Acetyl-CoA + HCO3- <=> ADP + Orthophosphate + Malonyl-CoA (R00742, EC 6.4.1.2). Catalysed by acetyl-CoA carboxylase, biotin carboxylase subunit: KQ224_04275; acetyl-CoA carboxylase carboxyl transferase subunit alpha: KQ224_04265; acetyl-CoA carboxylase carboxyl transferase subunit beta: accD (KQ224_04270); acetyl-CoA carboxylase biotin carboxyl carrier protein: accB (KQ224_04285).
Step 2: Malonyl-CoA <=> Malonyl-[acyl-carrier protein]. Malonyl-CoA + Acyl-carrier protein <=> CoA + Malonyl-[acyl-carrier protein] (R01626, EC 2.3.1.39). Catalysed by [acyl-carrier-protein] S-malonyltransferase: fabD (KQ224_04300).
Step 3: From the substrate of step 1: Acetyl-CoA <=> Acetyl-[acyl-carrier protein]. Reaction R01624. No gene is listed for this step.
Step 4: Acetyl-[acyl-carrier protein] + Malonyl-[acyl-carrier protein] <=> Acetoacetyl-[acp]. Reaction R04355 (fabF), as in step 1 of module M00083.
- Alternative to steps 3-4: Acetyl-CoA + Malonyl-[acyl-carrier protein] <=> Acetoacetyl-[acp]. Acetyl-CoA + Malonyl-[acyl-carrier protein] <=> Acetoacetyl-[acp] + CoA + CO2 (R10707, EC 2.3.1.180). Catalysed by 3-oxoacyl-[acyl-carrier-protein] synthase III: KQ224_04315.

dTDP-L-Rha biosynthesis, Glc-1P => dTDP-L-Rha (module M00793, complete in this genome):
Step 1: D-Glucose 1-phosphate <=> dTDP-glucose. dTTP + D-Glucose 1-phosphate <=> Diphosphate + dTDP-glucose (R02328, EC 2.7.7.24). Catalysed by glucose-1-phosphate thymidylyltransferase: rfbA (KQ224_01695).
Step 2: dTDP-glucose <=> dTDP-4-oxo-6-deoxy-D-glucose. dTDP-glucose <=> dTDP-4-oxo-6-deoxy-D-glucose + H2O (R06513, EC 4.2.1.46). Catalysed by dTDP-glucose 4,6-dehydratase: rfbB (KQ224_01680).
Step 3: dTDP-4-oxo-6-deoxy-D-glucose <=> dTDP-4-dehydro-beta-L-rhamnose (R06514, EC 5.1.3.13). Catalysed by dTDP-4-dehydrorhamnose 3,5-epimerase: KQ224_01690.
Step 4: dTDP-4-dehydro-beta-L-rhamnose <=> dTDP-L-rhamnose. dTDP-L-rhamnose + NADP+ <=> dTDP-4-dehydro-beta-L-rhamnose + NADPH + H+ (R02777, EC 1.1.1.133). Catalysed by dTDP-4-dehydrorhamnose reductase: rfbD (KQ224_01675).

Glycogen biosynthesis, glucose-1P => glycogen/starch (module M00854, complete in this genome):
Step 1: D-Glucose 1-phosphate <=> UDP-glucose. UTP + D-Glucose 1-phosphate <=> Diphosphate + UDP-glucose (R00289, EC 2.7.7.9). Catalysed by UTP--glucose-1-phosphate uridylyltransferase: galU (KQ224_06035).
Step 2: UDP-glucose <=> Amylose. Reaction R00292. No gene is listed for this step.
Step 3: From the substrate of step 1: D-Glucose 1-phosphate <=> ADP-glucose. ATP + D-Glucose 1-phosphate <=> Diphosphate + ADP-glucose (R00948, EC 2.7.7.27). Catalysed by glucose-1-phosphate adenylyltransferase: glgD (KQ224_01130), KQ224_01135.
Step 4: ADP-glucose <=> Amylose. ADP-glucose + Amylose <=> ADP + Amylose (R02421, EC 2.4.1.21). Catalysed by starch synthase: glgA (KQ224_01125).
Step 5: Amylose <=> Starch (R02110, EC 2.4.1.18). Catalysed by 1,4-alpha-glucan branching enzyme: glgB (KQ224_01120).

Thiamine salvage pathway, HMP/HET => TMP (module M00899, complete in this genome):
Step 1: 5-(2-Hydroxyethyl)-4-methylthiazole <=> 4-Methyl-5-(2-phosphooxyethyl)thiazole. ATP + 5-(2-Hydroxyethyl)-4-methylthiazole <=> ADP + 4-Methyl-5-(2-phosphooxyethyl)thiazole (R04448, EC 2.7.1.50). Catalysed by hydroxyethylthiazole kinase: thiM (KQ224_01805).
Step 2: New starting compound: 4-Amino-5-hydroxymethyl-2-methylpyrimidine <=> 4-Amino-2-methyl-5-(phosphooxymethyl)pyrimidine. ATP + 4-Amino-5-hydroxymethyl-2-methylpyrimidine <=> ADP + 4-Amino-2-methyl-5-(phosphooxymethyl)pyrimidine (R03471, EC 2.7.1.49). Catalysed by hydroxymethylpyrimidine/phosphomethylpyrimidine kinase: thiD (KQ224_01810).
Step 3: 4-Amino-2-methyl-5-(phosphooxymethyl)pyrimidine <=> 4-Amino-5-hydroxymethyl-2-methylpyrimidine diphosphate. ATP + 4-Amino-2-methyl-5-(phosphooxymethyl)pyrimidine <=> ADP + 4-Amino-5-hydroxymethyl-2-methylpyrimidine diphosphate (R04509, EC 2.7.4.7). Catalysed by hydroxymethylpyrimidine/phosphomethylpyrimidine kinase: thiD.
Step 4: 4-Amino-5-hydroxymethyl-2-methylpyrimidine diphosphate + 4-Methyl-5-(2-phosphooxyethyl)thiazole <=> Thiamin monophosphate. 4-Amino-5-hydroxymethyl-2-methylpyrimidine diphosphate + 4-Methyl-5-(2-phosphooxyethyl)thiazole <=> Diphosphate + Thiamin monophosphate (R03223, EC 2.5.1.3). Catalysed by thiamine-phosphate pyrophosphorylase: thiE (KQ224_01800).

Serine biosynthesis, glycerate-3P => serine (module M00020, complete in this genome):
Step 1: 3-Phospho-D-glycerate <=> 3-Phosphonooxypyruvate. 3-Phospho-D-glycerate + NAD+ <=> 3-Phosphonooxypyruvate + NADH + H+ (R01513, EC 1.1.1.95). Catalysed by D-3-phosphoglycerate dehydrogenase / 2-oxoglutarate reductase: KQ224_10680.
Step 2: 3-Phosphonooxypyruvate <=> O-Phospho-L-serine. O-Phospho-L-serine + 2-Oxoglutarate <=> 3-Phosphonooxypyruvate + L-Glutamate (R04173, EC 2.6.1.52). Catalysed by phosphoserine aminotransferase: serC (KQ224_10670).
Step 3: O-Phospho-L-serine <=> L-Serine. O-Phospho-L-serine + H2O <=> L-Serine + Orthophosphate (R00582, EC 3.1.3.3). Catalysed by phosphoserine phosphatase: serB (KQ224_03075).

C10-C20 isoprenoid biosynthesis, bacteria (module M00364, complete in this genome):
Step 1: Dimethylallyl diphosphate + Isopentenyl diphosphate <=> Geranyl diphosphate. Dimethylallyl diphosphate + Isopentenyl diphosphate <=> Diphosphate + Geranyl diphosphate (R01658, EC 2.5.1.1). Catalysed by geranylgeranyl diphosphate synthase, type II: KQ224_09220.
Step 2: Geranyl diphosphate + Isopentenyl diphosphate <=> trans,trans-Farnesyl diphosphate. Geranyl diphosphate + Isopentenyl diphosphate <=> Diphosphate + trans,trans-Farnesyl diphosphate (R02003, EC 2.5.1.10). Catalysed by geranylgeranyl diphosphate synthase, type II: KQ224_09220.
Step 3: trans,trans-Farnesyl diphosphate + Isopentenyl diphosphate <=> Geranylgeranyl diphosphate. trans,trans-Farnesyl diphosphate + Isopentenyl diphosphate <=> Diphosphate + Geranylgeranyl diphosphate (R02061, EC 2.5.1.29). Catalysed by geranylgeranyl diphosphate synthase, type II: KQ224_09220.

Proline biosynthesis, glutamate => proline (module M00015, complete in this genome):
Step 1: L-Glutamate <=> L-Glutamyl 5-phosphate. ATP + L-Glutamate <=> ADP + L-Glutamyl 5-phosphate (R00239, EC 2.7.2.11). Catalysed by glutamate 5-kinase: proB (KQ224_03425).
Step 2: L-Glutamyl 5-phosphate <=> L-Glutamate 5-semialdehyde. L-Glutamate 5-semialdehyde + Orthophosphate + NADP+ <=> L-Glutamyl 5-phosphate + NADPH + H+ (R03313, EC 1.2.1.41). Catalysed by glutamate-5-semialdehyde dehydrogenase: KQ224_03420.
Step 3: L-Glutamate 5-semialdehyde <=> (S)-1-Pyrroline-5-carboxylate. L-Glutamate 5-semialdehyde <=> (S)-1-Pyrroline-5-carboxylate + H2O (R03314). Non-enzymatic.
Step 4: (S)-1-Pyrroline-5-carboxylate <=> L-Proline. L-Proline + NADP+ <=> (S)-1-Pyrroline-5-carboxylate + NADPH + H+ (R01251, EC 1.5.1.2). Catalysed by pyrroline-5-carboxylate reductase: proC (KQ224_03415).

Arginine biosynthesis, ornithine => arginine (module M00844, complete in this genome):
Step 1: Carbamoyl phosphate + L-Ornithine <=> L-Citrulline. Carbamoyl phosphate + L-Ornithine <=> Orthophosphate + L-Citrulline (R01398, EC 2.1.3.3). Catalysed by ornithine carbamoyltransferase: argF (KQ224_10170).
Step 2: L-Citrulline + L-Aspartate <=> N-(L-Arginino)succinate. ATP + L-Citrulline + L-Aspartate <=> AMP + Diphosphate + N-(L-Arginino)succinate (R01954, EC 6.3.4.5). Catalysed by argininosuccinate synthase: KQ224_05905.
Step 3: N-(L-Arginino)succinate <=> L-Arginine + Fumarate. N-(L-Arginino)succinate <=> Fumarate + L-Arginine (R01086, EC 4.3.2.1). Catalysed by argininosuccinate lyase: argH (KQ224_05900).

Cysteine biosynthesis, serine => cysteine (module M00021, complete in this genome):
Step 1: L-Serine <=> O-Acetyl-L-serine. L-Serine + Acetyl-CoA <=> O-Acetyl-L-serine + CoA (R00586, EC 2.3.1.30). Catalysed by serine O-acetyltransferase: cysE (KQ224_05515).
Step 2: O-Acetyl-L-serine + Hydrogen sulfide <=> L-Cysteine. O-Acetyl-L-serine + Hydrogen sulfide <=> L-Cysteine + Acetate (R00897, EC 2.5.1.47). Catalysed by cysteine synthase: cysK (KQ224_05095).

UDP-Gal biosynthesis, Gal => UDP-Gal (module M00554, complete in this genome):
Step 1: alpha-D-Galactose <=> alpha-D-Galactose 1-phosphate. ATP + alpha-D-Galactose <=> ADP + alpha-D-Galactose 1-phosphate (R01092, EC 2.7.1.6). Catalysed by galactokinase: KQ224_05390.
Step 2: alpha-D-Galactose 1-phosphate <=> UDP-alpha-D-galactose. UDP-glucose + alpha-D-Galactose 1-phosphate <=> D-Glucose 1-phosphate + UDP-alpha-D-galactose (R00955, EC 2.7.7.12). Catalysed by UDPglucose--hexose-1-phosphate uridylyltransferase: galT (KQ224_05385).

Phosphate acetyltransferase-acetate kinase pathway, acetyl-CoA => acetate (module M00579, complete in this genome):
Step 1: Acetyl-CoA <=> Acetyl phosphate. Acetyl-CoA + Orthophosphate <=> CoA + Acetyl phosphate (R00230, EC 2.3.1.8). Catalysed by phosphate acetyltransferase: pta (KQ224_01460).
Step 2: Acetyl phosphate <=> Acetate. ATP + Acetate <=> ADP + Acetyl phosphate (R00315, EC 2.7.2.1). Catalysed by acetate kinase: KQ224_07650.

Glycogen degradation, glycogen => glucose-6P (module M00855, complete in this genome):
Step 1: Starch <=> D-Glucose 1-phosphate. Starch + Orthophosphate <=> Amylose + D-Glucose 1-phosphate (R02111, EC 2.4.1.1). Catalysed by glycogen phosphorylase: glgP (KQ224_02875), glgP (KQ224_05260); 4-alpha-glucanotransferase: malQ (KQ224_05265), malQ (KQ224_07050); pullulanase: pulA (KQ224_07020).
Step 2: D-Glucose 1-phosphate <=> D-Glucose 6-phosphate (R08639, EC 5.4.2.2). Catalysed by phosphoglucomutase: KQ224_01970.

UDP-GlcA/GalA biosynthesis, UDP-Glc => UDP-GlcA => UDP-GalA (module M00999, complete in this genome):
Step 1: UDP-glucose <=> UDP-glucuronate. UDP-glucose + H2O + 2 NAD+ <=> UDP-glucuronate + 2 NADH + 2 H+ (R00286, EC 1.1.1.22). Catalysed by UDPglucose 6-dehydrogenase: KQ224_10000, KQ224_10020.
Step 2: UDP-glucuronate <=> UDP-D-galacturonate (R01385, EC 5.1.3.6). Catalysed by UDP-glucuronate 4-epimerase: KQ224_09995.

Tetrahydrofolate biosynthesis, GTP => THF (module M00126, partly present):
Step 1: GTP <=> Formamidopyrimidine nucleoside triphosphate. GTP + H2O <=> Formamidopyrimidine nucleoside triphosphate (R00428, EC 3.5.4.16). Catalysed by GTP cyclohydrolase IA: folE (KQ224_11080).
Step 2: Formamidopyrimidine nucleoside triphosphate <=> 2,5-Diaminopyrimidine nucleoside triphosphate. Formamidopyrimidine nucleoside triphosphate + H2O <=> 2,5-Diaminopyrimidine nucleoside triphosphate + Formate (R05046, EC 3.5.4.16). Catalysed by GTP cyclohydrolase IA: folE.
Step 3: 2,5-Diaminopyrimidine nucleoside triphosphate <=> 2,5-Diamino-6-(5'-triphosphoryl-3',4'-trihydroxy-2'-oxopentyl)-amino-4-oxopyrimidine (R05048, EC 3.5.4.16). Catalysed by GTP cyclohydrolase IA: folE.
Step 4: 2,5-Diamino-6-(5'-triphosphoryl-3',4'-trihydroxy-2'-oxopentyl)-amino-4-oxopyrimidine <=> 7,8-Dihydroneopterin 3'-triphosphate. 7,8-Dihydroneopterin 3'-triphosphate + H2O <=> 2,5-Diamino-6-(5'-triphosphoryl-3',4'-trihydroxy-2'-oxopentyl)-amino-4-oxopyrimidine (R04639, EC 3.5.4.16). Catalysed by GTP cyclohydrolase IA: folE.
Step 5: 7,8-Dihydroneopterin 3'-triphosphate <=> Dihydroneopterin phosphate. Reaction R04638. No gene is listed for this step.
Step 6: Dihydroneopterin phosphate <=> 7,8-Dihydroneopterin. Reaction R04621. No gene is listed for this step.
Step 7: 7,8-Dihydroneopterin <=> 6-(Hydroxymethyl)-7,8-dihydropterin. 7,8-Dihydroneopterin <=> Glycolaldehyde + 6-(Hydroxymethyl)-7,8-dihydropterin (R03504, EC 4.1.2.25). Catalysed by 7,8-dihydroneopterin aldolase/epimerase/oxygenase: folB (KQ224_11090).
Step 8: 6-(Hydroxymethyl)-7,8-dihydropterin <=> 6-Hydroxymethyl-7,8-dihydropterin diphosphate. ATP + 6-(Hydroxymethyl)-7,8-dihydropterin <=> AMP + 6-Hydroxymethyl-7,8-dihydropterin diphosphate (R03503, EC 2.7.6.3). Catalysed by 2-amino-4-hydroxy-6-hydroxymethyldihydropteridine diphosphokinase: folK (KQ224_11095).
Step 9: From the product of step 7: 6-(Hydroxymethyl)-7,8-dihydropterin <=> Dihydropteroate. 6-(Hydroxymethyl)-7,8-dihydropterin + 4-Aminobenzoate <=> Dihydropteroate + H2O (R03066, EC 2.5.1.15). Catalysed by dihydropteroate synthase: folP (KQ224_11085).
Step 10: From the product of step 8: 6-Hydroxymethyl-7,8-dihydropterin diphosphate <=> Dihydropteroate. 6-Hydroxymethyl-7,8-dihydropterin diphosphate + 4-Aminobenzoate <=> Diphosphate + Dihydropteroate (R03067, EC 2.5.1.15). Catalysed by dihydropteroate synthase: folP.
Step 11: Dihydropteroate <=> Dihydrofolate. ATP + Dihydropteroate + L-Glutamate <=> ADP + Orthophosphate + Dihydrofolate (R02237, EC 6.3.2.12, 6.3.2.17). Catalysed by dihydrofolate synthase / folylpolyglutamate synthase: KQ224_06345, KQ224_07660.
Step 12: Dihydrofolate <=> Tetrahydrofolate. Tetrahydrofolate + NAD+ <=> Dihydrofolate + NADH + H+ (R00936, EC 1.5.1.3). Catalysed by dihydrofolate reductase: KQ224_00900. Alternatively: Tetrahydrofolate + NADP+ <=> Dihydrofolate + NADPH + H+ (R00939, EC 1.5.1.3). Catalysed by dihydrofolate reductase: KQ224_00900.

Pentose phosphate pathway (Pentose phosphate cycle) (module M00004, partly present):
Step 1: beta-D-Glucose 6-phosphate <=> D-Glucono-1,5-lactone 6-phosphate. Reaction R02736 (zwf), as in step 1 of module M00006. Alternatively: Reaction R10907 (zwf), as in step 1 of module M00006.
Step 2: D-Glucono-1,5-lactone 6-phosphate <=> 6-Phospho-D-gluconate. Reaction R02035 (KQ224_10355), as in step 2 of module M00006.
Step 3: 6-Phospho-D-gluconate <=> D-Ribulose 5-phosphate. Reaction R01528 (gndA), as in step 3 of module M00006. Alternatively: Reaction R10221 (gndA), as in step 3 of module M00006.
Step 4: D-Ribulose 5-phosphate <=> D-Xylulose 5-phosphate (R01529, EC 5.1.3.1). Catalysed by ribulose-phosphate 3-epimerase: rpe (KQ224_05815).
Step 5: From the product of step 3: D-Ribulose 5-phosphate <=> D-Ribose 5-phosphate. D-Ribose 5-phosphate <=> D-Ribulose 5-phosphate (R01056, EC 5.3.1.6). Catalysed by ribose 5-phosphate isomerase A: rpiA (KQ224_02900).
Step 6: D-Ribose 5-phosphate + D-Xylulose 5-phosphate <=> Sedoheptulose 7-phosphate + D-Glyceraldehyde 3-phosphate. Sedoheptulose 7-phosphate + D-Glyceraldehyde 3-phosphate <=> D-Ribose 5-phosphate + D-Xylulose 5-phosphate (R01641, EC 2.2.1.1). Catalysed by transketolase: tkt (KQ224_06095).
Step 7: Sedoheptulose 7-phosphate + D-Glyceraldehyde 3-phosphate <=> D-Erythrose 4-phosphate + D-Fructose 6-phosphate. Reaction R08575. No gene is listed for this step.
Step 8: D-Erythrose 4-phosphate + D-Xylulose 5-phosphate <=> D-Fructose 6-phosphate + D-Glyceraldehyde 3-phosphate. D-Fructose 6-phosphate + D-Glyceraldehyde 3-phosphate <=> D-Erythrose 4-phosphate + D-Xylulose 5-phosphate (R01067, EC 2.2.1.1). Catalysed by transketolase: tkt.
Step 9: D-Fructose 6-phosphate <=> alpha-D-Glucose 6-phosphate. Reaction R13199 (KQ224_06070), as in step 2 of module M00001.
Step 10: alpha-D-Glucose 6-phosphate <=> beta-D-Glucose 6-phosphate (R02739, EC 5.3.1.9). Catalysed by glucose-6-phosphate isomerase: KQ224_06070.

Lysine biosynthesis, succinyl-DAP pathway, aspartate => lysine (module M00016, partly present):
Step 1: L-Aspartate <=> 4-Phospho-L-aspartate. Reaction R00480 (KQ224_04335), as in step 1 of module M00017.
Step 2: 4-Phospho-L-aspartate <=> L-Aspartate 4-semialdehyde. Reaction R02291 (KQ224_01880), as in step 2 of module M00017.
Step 3: L-Aspartate 4-semialdehyde <=> (2S,4S)-4-Hydroxy-2,3,4,5-tetrahydrodipicolinate. L-Aspartate 4-semialdehyde + Pyruvate <=> (2S,4S)-4-Hydroxy-2,3,4,5-tetrahydrodipicolinate + H2O (R10147, EC 4.3.3.7). Catalysed by 4-hydroxy-tetrahydrodipicolinate synthase: dapA (KQ224_01875).
Step 4: (2S,4S)-4-Hydroxy-2,3,4,5-tetrahydrodipicolinate <=> 2,3,4,5-Tetrahydrodipicolinate. 2,3,4,5-Tetrahydrodipicolinate + NAD+ + H2O <=> (2S,4S)-4-Hydroxy-2,3,4,5-tetrahydrodipicolinate + NADH + H+ (R04198, EC 1.17.1.8). Catalysed by 4-hydroxy-tetrahydrodipicolinate reductase: dapB (KQ224_00860). Alternatively: 2,3,4,5-Tetrahydrodipicolinate + NADP+ + H2O <=> (2S,4S)-4-Hydroxy-2,3,4,5-tetrahydrodipicolinate + NADPH + H+ (R04199, EC 1.17.1.8). Catalysed by 4-hydroxy-tetrahydrodipicolinate reductase: dapB.
Step 5: 2,3,4,5-Tetrahydrodipicolinate <=> N-Succinyl-2-L-amino-6-oxoheptanedioate. Succinyl-CoA + 2,3,4,5-Tetrahydrodipicolinate + H2O <=> CoA + N-Succinyl-2-L-amino-6-oxoheptanedioate (R04365, EC 2.3.1.117). Catalysed by 2,3,4,5-tetrahydropyridine-2,6-dicarboxylate N-succinyltransferase: dapD (KQ224_06060).
Step 6: N-Succinyl-2-L-amino-6-oxoheptanedioate <=> N-Succinyl-LL-2,6-diaminoheptanedioate. N-Succinyl-LL-2,6-diaminoheptanedioate + 2-Oxoglutarate <=> N-Succinyl-2-L-amino-6-oxoheptanedioate + L-Glutamate (R04475, EC 2.6.1.17). Catalysed by acetylornithine/N-succinyldiaminopimelate aminotransferase: KQ224_10495.
Step 7: N-Succinyl-LL-2,6-diaminoheptanedioate <=> LL-2,6-Diaminoheptanedioate. N-Succinyl-LL-2,6-diaminoheptanedioate + H2O <=> Succinate + LL-2,6-Diaminoheptanedioate (R02734, EC 3.5.1.18). Catalysed by succinyl-diaminopimelate desuccinylase: KQ224_04170.
Step 8: LL-2,6-Diaminoheptanedioate <=> meso-2,6-Diaminoheptanedioate. Reaction R02735. No gene is listed for this step.
Step 9: meso-2,6-Diaminoheptanedioate <=> L-Lysine. meso-2,6-Diaminoheptanedioate <=> L-Lysine + CO2 (R00451, EC 4.1.1.20). Catalysed by diaminopimelate decarboxylase: KQ224_03895.

Lysine biosynthesis, acetyl-DAP pathway, aspartate => lysine (module M00525, partly present):
Step 1: L-Aspartate <=> 4-Phospho-L-aspartate. Reaction R00480 (KQ224_04335), as in step 1 of module M00017.
Step 2: 4-Phospho-L-aspartate <=> L-Aspartate 4-semialdehyde. Reaction R02291 (KQ224_01880), as in step 2 of module M00017.
Step 3: L-Aspartate 4-semialdehyde <=> (2S,4S)-4-Hydroxy-2,3,4,5-tetrahydrodipicolinate. Reaction R10147 (dapA), as in step 3 of module M00016.
Step 4: (2S,4S)-4-Hydroxy-2,3,4,5-tetrahydrodipicolinate <=> 2,3,4,5-Tetrahydrodipicolinate. Reaction R04198 (dapB), as in step 4 of module M00016. Alternatively: Reaction R04199 (dapB), as in step 4 of module M00016.
Step 5: 2,3,4,5-Tetrahydrodipicolinate <=> N-Acetyl-L-2-amino-6-oxopimelate. Reaction R04364. No gene is listed for this step.
Step 6: N-Acetyl-L-2-amino-6-oxopimelate <=> N6-Acetyl-LL-2,6-diaminoheptanedioate. N6-Acetyl-LL-2,6-diaminoheptanedioate + 2-Oxoglutarate <=> N-Acetyl-L-2-amino-6-oxopimelate + L-Glutamate (R04467, EC 2.6.1.-). Catalysed by aminotransferase: KQ224_06575.
Step 7: N6-Acetyl-LL-2,6-diaminoheptanedioate <=> LL-2,6-Diaminoheptanedioate. N6-Acetyl-LL-2,6-diaminoheptanedioate + H2O <=> Acetate + LL-2,6-Diaminoheptanedioate (R02733, EC 3.5.1.47). Catalysed by N-acetyldiaminopimelate deacetylase: KQ224_06055.
Step 8: LL-2,6-Diaminoheptanedioate <=> meso-2,6-Diaminoheptanedioate. Reaction R02735. No gene is listed for this step.
Step 9: meso-2,6-Diaminoheptanedioate <=> L-Lysine. Reaction R00451 (KQ224_03895), as in step 9 of module M00016.

De novo pyrimidine biosynthesis, glutamine (+ PRPP) => UMP (module M00051, partly present):
Step 1: L-Glutamine <=> Carbamoyl phosphate. 2 ATP + L-Glutamine + HCO3- + H2O <=> 2 ADP + Orthophosphate + L-Glutamate + Carbamoyl phosphate (R00575, EC 6.3.5.5). Catalysed by carbamoyl-phosphate synthase large subunit: carB (KQ224_00715); carbamoyl-phosphate synthase small subunit: KQ224_00710.
Step 2: Carbamoyl phosphate <=> N-Carbamoyl-L-aspartate. Carbamoyl phosphate + L-Aspartate <=> Orthophosphate + N-Carbamoyl-L-aspartate (R01397, EC 2.1.3.2). Catalysed by aspartate carbamoyltransferase catalytic subunit: KQ224_00705.
Step 3: N-Carbamoyl-L-aspartate <=> (S)-Dihydroorotate. (S)-Dihydroorotate + H2O <=> N-Carbamoyl-L-aspartate (R01993, EC 3.5.2.3). Catalysed by dihydroorotase: KQ224_01180.
Step 4: (S)-Dihydroorotate <=> Orotate. (S)-Dihydroorotate + Fumarate <=> Orotate + Succinate (R01867, EC 1.3.98.1). Catalysed by dihydroorotate dehydrogenase (fumarate): KQ224_08155. Alternatively: (S)-Dihydroorotate + NAD+ <=> Orotate + H+ + NADH (R01869, EC 1.3.1.14). Catalysed by dihydroorotate dehydrogenase electron transfer subunit: KQ224_01145; dihydroorotate dehydrogenase (NAD+) catalytic subunit: KQ224_01150.
Step 5: Orotate + 5-Phospho-alpha-D-ribose 1-diphosphate <=> Orotidine 5'-phosphate. Orotidine 5'-phosphate + Diphosphate <=> Orotate + 5-Phospho-alpha-D-ribose 1-diphosphate (R01870, EC 2.4.2.10). Catalysed by orotate phosphoribosyltransferase: pyrE (KQ224_01165).
Step 6: Orotidine 5'-phosphate <=> UMP. Orotidine 5'-phosphate <=> UMP + CO2 (R00965, EC 4.1.1.23). Catalysed by orotidine-5'-phosphate decarboxylase: pyrF (KQ224_01155).

Shikimate pathway, phosphoenolpyruvate + erythrose-4P => chorismate (module M00022, partly present):
Step 1: Phosphoenolpyruvate + D-Erythrose 4-phosphate <=> 2-Dehydro-3-deoxy-D-arabino-heptonate 7-phosphate. Phosphoenolpyruvate + D-Erythrose 4-phosphate + H2O <=> 2-Dehydro-3-deoxy-D-arabino-heptonate 7-phosphate + Orthophosphate (R01826, EC 2.5.1.54). Catalysed by 3-deoxy-7-phosphoheptulonate synthase: KQ224_02465, KQ224_02470.
Step 2: 2-Dehydro-3-deoxy-D-arabino-heptonate 7-phosphate <=> 3-Dehydroquinate. 2-Dehydro-3-deoxy-D-arabino-heptonate 7-phosphate <=> 3-Dehydroquinate + Orthophosphate (R03083, EC 4.2.3.4). Catalysed by 3-dehydroquinate synthase: aroB (KQ224_02480).
Step 3: 3-Dehydroquinate <=> 3-Dehydroshikimate. 3-Dehydroquinate <=> 3-Dehydroshikimate + H2O (R03084, EC 4.2.1.10). Catalysed by 3-dehydroquinate dehydratase I: aroD (KQ224_02520).
Step 4: 3-Dehydroshikimate <=> Shikimate. Reaction R02413. No gene is listed for this step.
Step 5: Shikimate <=> Shikimate 3-phosphate. ATP + Shikimate <=> ADP + Shikimate 3-phosphate (R02412, EC 2.7.1.71). Catalysed by shikimate kinase: KQ224_02455.
Step 6: Shikimate 3-phosphate <=> 5-O-(1-Carboxyvinyl)-3-phosphoshikimate. Phosphoenolpyruvate + Shikimate 3-phosphate <=> Orthophosphate + 5-O-(1-Carboxyvinyl)-3-phosphoshikimate (R03460, EC 2.5.1.19). Catalysed by 3-phosphoshikimate 1-carboxyvinyltransferase: aroA (KQ224_02460).
Step 7: 5-O-(1-Carboxyvinyl)-3-phosphoshikimate <=> Chorismate. 5-O-(1-Carboxyvinyl)-3-phosphoshikimate <=> Chorismate + Orthophosphate (R01714, EC 4.2.3.5). Catalysed by chorismate synthase: aroC (KQ224_02515).

C5 isoprenoid biosynthesis, mevalonate pathway (module M00095, partly present):
Step 1: Acetyl-CoA <=> Acetoacetyl-CoA. 2 Acetyl-CoA <=> CoA + Acetoacetyl-CoA (R00238, EC 2.3.1.9). Catalysed by acetyl-CoA C-acetyltransferase: KQ224_09305.
Step 2: Acetoacetyl-CoA + Acetyl-CoA <=> (S)-3-Hydroxy-3-methylglutaryl-CoA. (S)-3-Hydroxy-3-methylglutaryl-CoA + CoA <=> Acetyl-CoA + H2O + Acetoacetyl-CoA (R01978, EC 2.3.3.10). Catalysed by hydroxymethylglutaryl-CoA synthase: KQ224_09300.
Step 3: (S)-3-Hydroxy-3-methylglutaryl-CoA <=> (R)-Mevalonate. Reaction R02082. No gene is listed for this step.
Step 4: (R)-Mevalonate <=> (R)-5-Phosphomevalonate. ATP + (R)-Mevalonate <=> ADP + (R)-5-Phosphomevalonate (R02245, EC 2.7.1.36). Catalysed by mevalonate kinase: mvk (KQ224_08865).
Step 5: (R)-5-Phosphomevalonate <=> (R)-5-Diphosphomevalonate. ATP + (R)-5-Phosphomevalonate <=> ADP + (R)-5-Diphosphomevalonate (R03245, EC 2.7.4.2). Catalysed by phosphomevalonate kinase: KQ224_08875.
Step 6: (R)-5-Diphosphomevalonate <=> Isopentenyl diphosphate. ATP + (R)-5-Diphosphomevalonate <=> ADP + Orthophosphate + Isopentenyl diphosphate + CO2 (R01121, EC 4.1.1.33). Catalysed by diphosphomevalonate decarboxylase: mvaD (KQ224_08870).
Step 7: Isopentenyl diphosphate <=> Dimethylallyl diphosphate (R01123, EC 5.3.3.2). Catalysed by isopentenyl-diphosphate Delta-isomerase: fni (KQ224_08880).

Pimeloyl-ACP biosynthesis, BioC-BioH pathway, malonyl-ACP => pimeloyl-ACP (module M00572, partly present):
Step 1: Malonyl-[acyl-carrier protein] <=> Malonyl-[acp] methyl ester. Reaction R09543. No gene is listed for this step.
Step 2: Malonyl-[acp] methyl ester <=> 3-Ketoglutaryl-[acp] methyl ester. Malonyl-[acp] methyl ester + Malonyl-[acyl-carrier protein] <=> 3-Ketoglutaryl-[acp] methyl ester + CO2 + Acyl-carrier protein (R10115, EC 2.3.1.179). Catalysed by 3-oxoacyl-[acyl-carrier-protein] synthase II: fabF.
Step 3: 3-Ketoglutaryl-[acp] methyl ester <=> 3-Hydroxyglutaryl-[acp] methyl ester. 3-Ketoglutaryl-[acp] methyl ester + NADPH + H+ <=> 3-Hydroxyglutaryl-[acp] methyl ester + NADP+ (R10116, EC 1.1.1.100). Catalysed by 3-oxoacyl-[acyl-carrier protein] reductase: fabG, KQ224_09550.
Step 4: 3-Hydroxyglutaryl-[acp] methyl ester <=> Enoylglutaryl-[acp] methyl ester. 3-Hydroxyglutaryl-[acp] methyl ester <=> Enoylglutaryl-[acp] methyl ester + H2O (R10117, EC 4.2.1.59). Catalysed by 3-hydroxyacyl-[acyl-carrier-protein] dehydratase: fabZ.
Step 5: Enoylglutaryl-[acp] methyl ester <=> Glutaryl-[acp] methyl ester. Reaction R10118. No gene is listed for this step.
Step 6: Glutaryl-[acp] methyl ester <=> 3-Ketopimeloyl-[acp] methyl ester. Glutaryl-[acp] methyl ester + Malonyl-[acyl-carrier protein] <=> 3-Ketopimeloyl-[acp] methyl ester + CO2 + Acyl-carrier protein (R10119, EC 2.3.1.179). Catalysed by 3-oxoacyl-[acyl-carrier-protein] synthase II: fabF.
Step 7: 3-Ketopimeloyl-[acp] methyl ester <=> 3-Hydroxypimeloyl-[acp] methyl ester. 3-Ketopimeloyl-[acp] methyl ester + NADPH + H+ <=> 3-Hydroxypimeloyl-[acp] methyl ester + NADP+ (R10120, EC 1.1.1.100). Catalysed by 3-oxoacyl-[acyl-carrier protein] reductase: fabG, KQ224_09550.
Step 8: 3-Hydroxypimeloyl-[acp] methyl ester <=> Enoylpimeloyl-[acp] methyl ester. 3-Hydroxypimeloyl-[acp] methyl ester <=> Enoylpimeloyl-[acp] methyl ester + H2O (R10121, EC 4.2.1.59). Catalysed by 3-hydroxyacyl-[acyl-carrier-protein] dehydratase: fabZ.
Step 9: Enoylpimeloyl-[acp] methyl ester <=> Pimeloyl-[acyl-carrier protein] methyl ester. Reaction R10122. No gene is listed for this step.
Step 10: Pimeloyl-[acyl-carrier protein] methyl ester <=> Pimeloyl-[acyl-carrier protein]. Reaction R09725. No gene is listed for this step.

Adenine ribonucleotide degradation, AMP => Urate (module M00958, partly present):
Step 1: AMP <=> IMP. Reaction R00181. No gene is listed for this step.
Step 2: IMP <=> Inosine. IMP + H2O <=> Inosine + Orthophosphate (R01126, EC 3.1.3.5). Catalysed by 5'-nucleotidase / UDP-sugar diphosphatase: KQ224_07125.
Step 3: From the substrate of step 1: AMP <=> Adenosine. AMP + H2O <=> Adenosine + Orthophosphate (R00183, EC 3.1.3.5). Catalysed by 5'-nucleotidase / UDP-sugar diphosphatase: KQ224_07125.
Step 4: Adenosine <=> Inosine. Adenosine + H2O <=> Inosine + Ammonia (R01560, EC 3.5.4.4). Catalysed by adenosine deaminase: KQ224_02765.
Step 5: Inosine <=> Hypoxanthine. Inosine + Orthophosphate <=> Hypoxanthine + alpha-D-Ribose 1-phosphate (R01863, EC 2.4.2.1). Catalysed by purine-nucleoside phosphorylase: KQ224_02885; purine-nucleoside phosphorylase: deoD (KQ224_02880).
Step 6: Hypoxanthine <=> Xanthine. Reaction R01768 or R01769. No gene is listed for this step.
Step 7: Xanthine <=> Urate. Reaction R02103 or R02107. No gene is listed for this step.

Phenylalanine biosynthesis, chorismate => phenylpyruvate => phenylalanine (module M00024, partly present):
Step 1: Chorismate <=> Prephenate (R01715, EC 5.4.99.5). Catalysed by chorismate mutase: KQ224_03150.
Step 2: Prephenate <=> Phenylpyruvate. Prephenate <=> Phenylpyruvate + H2O + CO2 (R01373, EC 4.2.1.51). Catalysed by prephenate dehydratase: pheA (KQ224_02450).
Step 3: Phenylpyruvate <=> L-Phenylalanine. L-Phenylalanine + 2-Oxoglutarate <=> Phenylpyruvate + L-Glutamate (R00694, EC 2.6.1.9). Catalysed by histidinol-phosphate aminotransferase: KQ224_00830, hisC.

Tyrosine biosynthesis, chorismate => HPP => tyrosine (module M00025, partly present):
Step 1: Chorismate <=> Prephenate. Reaction R01715 (KQ224_03150), as in step 1 of module M00024.
Step 2: Prephenate <=> 3-(4-Hydroxyphenyl)pyruvate. Prephenate + NAD+ <=> 3-(4-Hydroxyphenyl)pyruvate + CO2 + NADH + H+ (R01728, EC 1.3.1.12). Catalysed by prephenate dehydrogenase: KQ224_02510.
Step 3: 3-(4-Hydroxyphenyl)pyruvate <=> L-Tyrosine. L-Tyrosine + 2-Oxoglutarate <=> 3-(4-Hydroxyphenyl)pyruvate + L-Glutamate (R00734, EC 2.6.1.9). Catalysed by histidinol-phosphate aminotransferase: KQ224_00830, hisC.

Isoleucine biosynthesis, pyruvate => 2-oxobutanoate (module M00535, partly present):
Step 1: Pyruvate <=> (R)-2-Methylmalate. Reaction R07399. No gene is listed for this step.
Step 2: (R)-2-Methylmalate <=> 2-Methylmaleate. (R)-2-Methylmalate <=> 2-Methylmaleate + H2O (R03896, EC 4.2.1.35). Catalysed by 3-isopropylmalate/(R)-2-methylmalate dehydratase large subunit: leuC; 3-isopropylmalate/(R)-2-methylmalate dehydratase small subunit: leuD.
Step 3: 2-Methylmaleate <=> D-erythro-3-Methylmalate. 2-Methylmaleate + H2O <=> D-erythro-3-Methylmalate (R03898, EC 4.2.1.35). Catalysed by 3-isopropylmalate/(R)-2-methylmalate dehydratase large subunit: leuC; 3-isopropylmalate/(R)-2-methylmalate dehydratase small subunit: leuD.
Step 4: D-erythro-3-Methylmalate <=> 2-Oxobutanoate. 2-Oxobutanoate + CO2 + NADH + H+ <=> D-erythro-3-Methylmalate + NAD+ (R00994, EC 1.1.1.85). Catalysed by 3-isopropylmalate dehydrogenase: leuB.

Cysteine biosynthesis, methionine => cysteine (module M00609, partly present):
Step 1: L-Methionine <=> S-Adenosyl-L-methionine. Orthophosphate + Diphosphate + S-Adenosyl-L-methionine <=> ATP + L-Methionine + H2O (R00177, EC 2.5.1.6). Catalysed by S-adenosylmethionine synthetase: metK (KQ224_09385).
Step 2: S-Adenosyl-L-methionine <=> S-Adenosyl-L-homocysteine. Reaction R10404. No gene is listed for this step.
Step 3: S-Adenosyl-L-homocysteine <=> S-Ribosyl-L-homocysteine. S-Adenosyl-L-homocysteine + H2O <=> S-Ribosyl-L-homocysteine + Adenine (R00194, EC 3.2.2.9). Catalysed by adenosylhomocysteine nucleosidase: KQ224_09580.
Step 4: S-Ribosyl-L-homocysteine <=> L-Homocysteine. S-Ribosyl-L-homocysteine <=> (S)-4,5-Dihydroxypentane-2,3-dione + L-Homocysteine (R01291, EC 4.4.1.21). Catalysed by S-ribosylhomocysteine lyase: KQ224_05165.
Step 5: L-Homocysteine <=> L-Cystathionine. Reaction R10305. No gene is listed for this step.
Step 6: L-Cystathionine <=> L-Cysteine. Reaction R01001. No gene is listed for this step.

Polyamine biosynthesis, arginine => agmatine => putrescine => spermidine (module M00133, partly present):
Step 1: L-Arginine <=> Agmatine. L-Arginine <=> Agmatine + CO2 (R00566, EC 4.1.1.19). Catalysed by arginine decarboxylase: KQ224_02810.
Step 2: Agmatine <=> Putrescine. Reaction R01157. No gene is listed for this step.
Step 3: New starting compound: S-Adenosyl-L-methionine <=> S-Adenosylmethioninamine. Reaction R00178. No gene is listed for this step.
Step 4: S-Adenosylmethioninamine + Putrescine <=> Spermidine. S-Adenosylmethioninamine + Putrescine <=> 5'-Methylthioadenosine + Spermidine (R01920, EC 2.5.1.16). Catalysed by spermidine synthase: speE (KQ224_02805).

Guanine ribonucleotide degradation, GMP => Urate (module M00959, partly present):
Step 1: GMP <=> Guanosine. GMP + H2O <=> Guanosine + Orthophosphate (R01227, EC 3.1.3.5). Catalysed by 5'-nucleotidase / UDP-sugar diphosphatase: KQ224_07125.
Step 2: Guanosine <=> Guanine. Guanosine + Orthophosphate <=> Guanine + alpha-D-Ribose 1-phosphate (R02147, EC 2.4.2.1). Catalysed by purine-nucleoside phosphorylase: KQ224_02885; purine-nucleoside phosphorylase: deoD.
Step 3: Guanine <=> Xanthine. Reaction R01676. No gene is listed for this step.
